Carnitine shuttle (endoplasmic reticular) in Homo sapiens
Subsystem of blankName (saracardoso/Metabolic_Models), a genome-scale metabolic model of Homo sapiens. It holds 131 reactions and 7 genes.

1. MAR02780, EC 2.3.1.7
   CoA + O-acetylcarnitine => acetyl-CoA + L-carnitine  (endoplasmic reticulum)
   Genes: CRAT
   Evidence: PMID 14598172, 2351134, 6361812, 8132483
   KEGG R02396; MetaNetX MNXR96926 Closed in the default model.

2. MAR02783
   L-carnitine [cytosol] + malonyl-carnitin [endoplasmic reticulum] <=> L-carnitine [endoplasmic reticulum] + malonyl-carnitin [cytosol]
   Genes: SLC25A20 or SLC25A29
   Evidence: PMID 14598172, 18406340, 6361812, 8132483, 1735445, 1988962, 2351134, 2355017, 7892212
   MetaNetX MNXR105420

3. MAR02785, EC 2.3.1.7
   CoA + malonyl-carnitin <=> L-carnitine + malonyl-CoA  (endoplasmic reticulum)
   Genes: CRAT
   Evidence: PMID 1735445, 1988962, 2355017, 6361812, 7892212
   KEGG R01923; MetaNetX MNXR105343, MNXR107232

4. MAR02794, EC 2.3.1.7
   (9E)-tetradecenoyl-CoA + L-carnitine => CoA + tetradecenoylcarnitine(5)  (endoplasmic reticulum)
   Genes: CRAT Closed in the default model.

5. MAR02793
   L-carnitine [cytosol] + tetradecenoylcarnitine(5) [endoplasmic reticulum] => L-carnitine [endoplasmic reticulum] + tetradecenoylcarnitine(5) [cytosol]
   Genes: SLC22A5 Closed in the default model.

6. MAR02796, EC 2.3.1.7
   (7Z)-tetradecenoyl-CoA + L-carnitine => CoA + tetradecenoylcarnitine(7)  (endoplasmic reticulum)
   Genes: CRAT Closed in the default model.

7. MAR02795
   L-carnitine [cytosol] + tetradecenoylcarnitine(7) [endoplasmic reticulum] => L-carnitine [endoplasmic reticulum] + tetradecenoylcarnitine(7) [cytosol]
   Genes: SLC22A5 Closed in the default model.

8. MAR02798, EC 2.3.1.7
   5-tetradecenoyl-CoA + L-carnitine => CoA + tetradecenoylcarnitine(9)  (endoplasmic reticulum)
   Genes: CRAT Closed in the default model.

9. MAR02797
   L-carnitine [cytosol] + tetradecenoylcarnitine(9) [endoplasmic reticulum] => L-carnitine [endoplasmic reticulum] + tetradecenoylcarnitine(9) [cytosol]
   Genes: SLC22A5 Closed in the default model.

10. MAR02806, EC 2.3.1.7
   7-hexadecenoyl-CoA + L-carnitine => CoA + hexadecenoylcarnitine(9)  (endoplasmic reticulum)
   Genes: CRAT Closed in the default model.

11. MAR02805
   hexadecenoylcarnitine(9) [endoplasmic reticulum] + L-carnitine [cytosol] => hexadecenoylcarnitine(9) [cytosol] + L-carnitine [endoplasmic reticulum]
   Genes: SLC22A5 Closed in the default model.

12. MAR02814, EC 2.3.1.7
   (10Z)-heptadecenoyl-CoA + L-carnitine => CoA + heptadecenoylcarnitine(7)  (endoplasmic reticulum)
   Genes: CRAT Closed in the default model.

13. MAR02813
   heptadecenoylcarnitine(7) [endoplasmic reticulum] + L-carnitine [cytosol] => heptadecenoylcarnitine(7) [cytosol] + L-carnitine [endoplasmic reticulum]
   Genes: SLC22A5 Closed in the default model.

14. MAR02816, EC 2.3.1.7
   9-heptadecenoyl-CoA + L-carnitine => CoA + heptadecenoylcarnitine(8)  (endoplasmic reticulum)
   Genes: CRAT Closed in the default model.

15. MAR02815
   heptadecenoylcarnitine(8) [endoplasmic reticulum] + L-carnitine [cytosol] => heptadecenoylcarnitine(8) [cytosol] + L-carnitine [endoplasmic reticulum]
   Genes: SLC22A5 Closed in the default model.

16. MAR02822, EC 2.3.1.7
   (13Z)-octadecenoyl-CoA + L-carnitine => CoA + octadecenoylcarnitine(5)  (endoplasmic reticulum)
   Genes: CRAT Closed in the default model.

17. MAR02821
   L-carnitine [cytosol] + octadecenoylcarnitine(5) [endoplasmic reticulum] => L-carnitine [endoplasmic reticulum] + octadecenoylcarnitine(5) [cytosol]
   Genes: SLC22A5 Closed in the default model.

18. MAR02825
   L-carnitine [endoplasmic reticulum] + L-oleoylcarnitine [cytosol] => L-carnitine [cytosol] + L-oleoylcarnitine [endoplasmic reticulum]
   Genes: SLC22A5
   Evidence: PMID 14598172, 18406340, 6361812, 8132483, 1735445, 1988962, 2351134, 2355017, 7892212 Closed in the default model.

19. MAR02778
   L-carnitine [cytosol] + O-acetylcarnitine [endoplasmic reticulum] => L-carnitine [endoplasmic reticulum] + O-acetylcarnitine [cytosol]
   Genes: SLC22A5
   Evidence: PMID 14598172, 18406340, 6361812, 8132483, 1735445, 1988962, 2351134, 2355017, 7892212
   MetaNetX MNXR96898 Closed in the default model.

20. MAR02829
   (9E)-octadecenoylcarnitine [cytosol] + L-carnitine [endoplasmic reticulum] => (9E)-octadecenoylcarnitine [endoplasmic reticulum] + L-carnitine [cytosol]
   Genes: SLC22A5 Closed in the default model.

21. MAR02830, EC 2.3.1.7
   (9E)-octadecenoylcarnitine + CoA => (9E)-octadecenoyl-CoA + L-carnitine  (endoplasmic reticulum)
   Genes: CRAT Closed in the default model.

22. MAR02832, EC 2.3.1.7
   (7Z)-octadecenoyl-CoA + L-carnitine => CoA + octadecenoylcarnitine(11)  (endoplasmic reticulum)
   Genes: CRAT Closed in the default model.

23. MAR02831
   L-carnitine [cytosol] + octadecenoylcarnitine(11) [endoplasmic reticulum] => L-carnitine [endoplasmic reticulum] + octadecenoylcarnitine(11) [cytosol]
   Genes: SLC22A5 Closed in the default model.

24. MAR02833
   (6Z,9Z)-octadecadienoylcarnitine [cytosol] + L-carnitine [endoplasmic reticulum] => (6Z,9Z)-octadecadienoylcarnitine [endoplasmic reticulum] + L-carnitine [cytosol]
   Genes: SLC22A5 Closed in the default model.

25. MAR02834, EC 2.3.1.7
   (6Z,9Z)-octadecadienoylcarnitine + CoA => (6Z,9Z)-octadecadienoyl-CoA + L-carnitine  (endoplasmic reticulum)
   Genes: CRAT Closed in the default model.

26. MAR02840, EC 2.3.1.7
   (11Z)-eicosenoyl-CoA + L-carnitine => CoA + eicosenoylcarnitine(9)  (endoplasmic reticulum)
   Genes: CRAT Closed in the default model.

27. MAR02839
   eicosenoylcarnitine(9) [endoplasmic reticulum] + L-carnitine [cytosol] => eicosenoylcarnitine(9) [cytosol] + L-carnitine [endoplasmic reticulum]
   Genes: SLC22A5 Closed in the default model.

28. MAR02842, EC 2.3.1.7
   9-eicosenoyl-CoA + L-carnitine => CoA + eicosenoylcarnitine(11)  (endoplasmic reticulum)
   Genes: CRAT Closed in the default model.

29. MAR02841
   eicosenoylcarnitine(11) [endoplasmic reticulum] + L-carnitine [cytosol] => eicosenoylcarnitine(11) [cytosol] + L-carnitine [endoplasmic reticulum]
   Genes: SLC22A5 Closed in the default model.

30. MAR02844, EC 2.3.1.7
   (13Z)-eicosenoyl-CoA + L-carnitine => CoA + eicosenoylcarnitine(7)  (endoplasmic reticulum)
   Genes: CRAT Closed in the default model.

31. MAR02843
   eicosenoylcarnitine(7) [endoplasmic reticulum] + L-carnitine [cytosol] => eicosenoylcarnitine(7) [cytosol] + L-carnitine [endoplasmic reticulum]
   Genes: SLC22A5 Closed in the default model.

32. MAR02845
   (8Z,11Z)-eicosadienoylcarnitine [cytosol] + L-carnitine [endoplasmic reticulum] => (8Z,11Z)-eicosadienoylcarnitine [endoplasmic reticulum] + L-carnitine [cytosol]
   Genes: SLC22A5 Closed in the default model.

33. MAR02787
   dodecanoylcarnitine [endoplasmic reticulum] + L-carnitine [cytosol] => dodecanoylcarnitine [cytosol] + L-carnitine [endoplasmic reticulum]
   Genes: SLC22A5 Closed in the default model.

34. MAR02846, EC 2.3.1.7
   (8Z,11Z)-eicosadienoyl-CoA + L-carnitine => (8Z,11Z)-eicosadienoylcarnitine + CoA  (endoplasmic reticulum)
   Genes: CRAT Closed in the default model.

35. MAR02847
   (5Z,8Z,11Z)-eicosatrienoylcarnitine [cytosol] + L-carnitine [endoplasmic reticulum] => (5Z,8Z,11Z)-eicosatrienoylcarnitine [endoplasmic reticulum] + L-carnitine [cytosol]
   Genes: SLC22A5 Closed in the default model.

36. MAR02789
   L-carnitine [cytosol] + tridecanoylcarnitine [endoplasmic reticulum] => L-carnitine [endoplasmic reticulum] + tridecanoylcarnitine [cytosol]
   Genes: SLC22A5 Closed in the default model.

37. MAR02848, EC 2.3.1.7
   (5Z,8Z,11Z)-eicosatrienoyl-CoA + L-carnitine => (5Z,8Z,11Z)-eicosatrienoylcarnitine + CoA  (endoplasmic reticulum)
   Genes: CRAT Closed in the default model.

38. MAR02854, EC 2.3.1.7
   (13Z)-docosenoyl-CoA + L-carnitine => CoA + docosenoylcarnitine  (endoplasmic reticulum)
   Genes: CRAT Closed in the default model.

39. MAR02853
   docosenoylcarnitine [endoplasmic reticulum] + L-carnitine [cytosol] => docosenoylcarnitine [cytosol] + L-carnitine [endoplasmic reticulum]
   Genes: SLC22A5 Closed in the default model.

40. MAR02856, EC 2.3.1.7
   (11Z)-docosenoyl-CoA + L-carnitine => CoA + docosenoylcarnitine(11)  (endoplasmic reticulum)
   Genes: CRAT Closed in the default model.

41. MAR02855
   docosenoylcarnitine(11) [endoplasmic reticulum] + L-carnitine [cytosol] => docosenoylcarnitine(11) [cytosol] + L-carnitine [endoplasmic reticulum]
   Genes: SLC22A5 Closed in the default model.

42. MAR02861
   (6Z,9Z,12Z,15Z)-octadecatetraenoylcarnitine [cytosol] + L-carnitine [endoplasmic reticulum] => (6Z,9Z,12Z,15Z)-octadecatetraenoylcarnitine [endoplasmic reticulum] + L-carnitine [cytosol]
   Genes: SLC22A5 Closed in the default model.

43. MAR02791
   L-carnitine [cytosol] + tetradecanoylcarnitine [endoplasmic reticulum] => L-carnitine [endoplasmic reticulum] + tetradecanoylcarnitine [cytosol]
   Genes: SLC22A5 Closed in the default model.

44. MAR02862, EC 2.3.1.7
   (6Z,9Z,12Z,15Z)-octadecatetraenoyl-CoA + L-carnitine => (6Z,9Z,12Z,15Z)-octadecatetraenoylcarnitine + CoA  (endoplasmic reticulum)
   Genes: CRAT Closed in the default model.

45. MAR02863
   (8Z,11Z,14Z,17Z)-eicosatetraenoylcarnitine [cytosol] + L-carnitine [endoplasmic reticulum] => (8Z,11Z,14Z,17Z)-eicosatetraenoylcarnitine [endoplasmic reticulum] + L-carnitine [cytosol]
   Genes: SLC22A5 Closed in the default model.

46. MAR02799
   L-carnitine [cytosol] + pentadecanoylcarnitine [endoplasmic reticulum] => L-carnitine [endoplasmic reticulum] + pentadecanoylcarnitine [cytosol]
   Genes: SLC22A5 Closed in the default model.

47. MAR02864, EC 2.3.1.7
   (8Z,11Z,14Z,17Z)-eicosatetraenoyl-CoA + L-carnitine => (8Z,11Z,14Z,17Z)-eicosatetraenoylcarnitine + CoA  (endoplasmic reticulum)
   Genes: CRAT Closed in the default model.

48. MAR02865
   (5Z,8Z,11Z,14Z,17Z)-eicosapentaenoylcarnitine [cytosol] + L-carnitine [endoplasmic reticulum] => (5Z,8Z,11Z,14Z,17Z)-eicosapentaenoylcarnitine [endoplasmic reticulum] + L-carnitine [cytosol]
   Genes: SLC22A5 Closed in the default model.

49. MAR02801
   L-carnitine [cytosol] + L-palmitoylcarnitine [endoplasmic reticulum] => L-carnitine [endoplasmic reticulum] + L-palmitoylcarnitine [cytosol]
   Genes: SLC22A5
   Evidence: PMID 14598172, 18406340, 6361812, 8132483, 1735445, 1988962, 2351134, 2355017, 7892212, 9399886
   MetaNetX MNXR105417 Closed in the default model.

50. MAR02866, EC 2.3.1.7
   (5Z,8Z,11Z,14Z,17Z)-eicosapentaenoyl-CoA + L-carnitine => (5Z,8Z,11Z,14Z,17Z)-eicosapentaenoylcarnitine + CoA  (endoplasmic reticulum)
   Genes: CRAT Closed in the default model.

51. MAR02867
   (7Z,10Z,13Z,16Z,19Z)-docosapentaenoylcarnitine [cytosol] + L-carnitine [endoplasmic reticulum] => (7Z,10Z,13Z,16Z,19Z)-docosapentaenoylcarnitine [endoplasmic reticulum] + L-carnitine [cytosol]
   Genes: SLC22A5 Closed in the default model.

52. MAR02807
   L-carnitine [cytosol] + palmitoleoyl-carnitine [endoplasmic reticulum] => L-carnitine [endoplasmic reticulum] + palmitoleoyl-carnitine [cytosol]
   Genes: SLC22A5
   Evidence: PMID 14598172, 18406340, 6361812, 8132483, 1735445, 1988962, 2351134, 2355017, 7892212
   MetaNetX MNXR105418 Closed in the default model.

53. MAR02868, EC 2.3.1.7
   (7Z,10Z,13Z,16Z,19Z)-docosapentaenoyl-CoA + L-carnitine => (7Z,10Z,13Z,16Z,19Z)-docosapentaenoylcarnitine + CoA  (endoplasmic reticulum)
   Genes: CRAT Closed in the default model.

54. MAR02870, EC 2.3.1.7
   (4Z,7Z,10Z,13Z,16Z,19Z)-docosahexaenoyl-CoA + L-carnitine => CoA + docosahexaenoylcarnitine  (endoplasmic reticulum)
   Genes: CRAT Closed in the default model.

55. MAR02869
   docosahexaenoylcarnitine [endoplasmic reticulum] + L-carnitine [cytosol] => docosahexaenoylcarnitine [cytosol] + L-carnitine [endoplasmic reticulum]
   Genes: SLC22A5 Closed in the default model.

56. MAR02871
   (11Z,14Z,17Z)-eicosatrienoylcarnitine [cytosol] + L-carnitine [endoplasmic reticulum] => (11Z,14Z,17Z)-eicosatrienoylcarnitine [endoplasmic reticulum] + L-carnitine [cytosol]
   Genes: SLC22A5 Closed in the default model.

57. MAR02811
   heptadecanoylcarnitine [endoplasmic reticulum] + L-carnitine [cytosol] => heptadecanoylcarnitine [cytosol] + L-carnitine [endoplasmic reticulum]
   Genes: SLC22A5 Closed in the default model.

58. MAR02872, EC 2.3.1.7
   (11Z,14Z,17Z)-eicosatrienoyl-CoA + L-carnitine => (11Z,14Z,17Z)-eicosatrienoylcarnitine + CoA  (endoplasmic reticulum)
   Genes: CRAT Closed in the default model.

59. MAR02873
   13,16,19-docosatrienoylcarnitine [cytosol] + L-carnitine [endoplasmic reticulum] => 13,16,19-docosatrienoylcarnitine [endoplasmic reticulum] + L-carnitine [cytosol]
   Genes: SLC22A5 Closed in the default model.

60. MAR02817
   L-carnitine [cytosol] + stearoylcarnitine [endoplasmic reticulum] => L-carnitine [endoplasmic reticulum] + stearoylcarnitine [cytosol]
   Genes: SLC22A5 Closed in the default model.

61. MAR02874, EC 2.3.1.7
   13,16,19-docosatrienoyl-CoA + L-carnitine => 13,16,19-docosatrienoylcarnitine + CoA  (endoplasmic reticulum)
   Genes: CRAT Closed in the default model.

62. MAR02875
   10,13,16,19-docosatetraenoylcarnitine [cytosol] + L-carnitine [endoplasmic reticulum] => 10,13,16,19-docosatetraenoylcarnitine [endoplasmic reticulum] + L-carnitine [cytosol]
   Genes: SLC22A5 Closed in the default model.

63. MAR02823
   L-carnitine [cytosol] + octadecenoylcarnitine(7) [endoplasmic reticulum] => L-carnitine [endoplasmic reticulum] + octadecenoylcarnitine(7) [cytosol]
   Genes: SLC22A5 Closed in the default model.

64. MAR02876, EC 2.3.1.7
   10,13,16,19-docosatetraenoyl-CoA + L-carnitine => 10,13,16,19-docosatetraenoylcarnitine + CoA  (endoplasmic reticulum)
   Genes: CRAT Closed in the default model.

65. MAR02878
   12,15,18,21-tetracosatetraenoylcarnitine [cytosol] + L-carnitine [endoplasmic reticulum] => 12,15,18,21-tetracosatetraenoylcarnitine [endoplasmic reticulum] + L-carnitine [cytosol]
   Genes: SLC22A5 Closed in the default model.

66. MAR02835
   L-carnitine [cytosol] + nonadecanoylcarnitine [endoplasmic reticulum] => L-carnitine [endoplasmic reticulum] + nonadecanoylcarnitine [cytosol]
   Genes: SLC22A5 Closed in the default model.

67. MAR02879, EC 2.3.1.7
   12,15,18,21-tetracosatetraenoyl-CoA + L-carnitine => 12,15,18,21-tetracosatetraenoylcarnitine + CoA  (endoplasmic reticulum)
   Genes: CRAT Closed in the default model.

68. MAR02897, EC 2.3.1.7
   (7Z,10Z,13Z,16Z)-docosatetraenoyl-CoA + L-carnitine => CoA + ocosatetraenoylcarnitine  (endoplasmic reticulum)
   Genes: CRAT Closed in the default model.

69. MAR02896
   L-carnitine [cytosol] + ocosatetraenoylcarnitine [endoplasmic reticulum] => L-carnitine [endoplasmic reticulum] + ocosatetraenoylcarnitine [cytosol]
   Genes: SLC22A5 Closed in the default model.

70. MAR02898
   (4Z,7Z,10Z,13Z,16Z)-docosapentaenoylcarnitine [cytosol] + L-carnitine [endoplasmic reticulum] => (4Z,7Z,10Z,13Z,16Z)-docosapentaenoylcarnitine [endoplasmic reticulum] + L-carnitine [cytosol]
   Genes: SLC22A5 Closed in the default model.

71. MAR02837
   eicosanoylcarnitine [endoplasmic reticulum] + L-carnitine [cytosol] => eicosanoylcarnitine [cytosol] + L-carnitine [endoplasmic reticulum]
   Genes: SLC22A5 Closed in the default model.

72. MAR02899, EC 2.3.1.7
   (4Z,7Z,10Z,13Z,16Z)-docosapentaenoyl-CoA + L-carnitine => (4Z,7Z,10Z,13Z,16Z)-docosapentaenoylcarnitine + CoA  (endoplasmic reticulum)
   Genes: CRAT Closed in the default model.

73. MAR02901, EC 2.3.1.7
   (11Z,14Z)-eicosadienoyl-CoA + L-carnitine => CoA + eicosadienoylcarnitine  (endoplasmic reticulum)
   Genes: CRAT Closed in the default model.

74. MAR02900
   eicosadienoylcarnitine [endoplasmic reticulum] + L-carnitine [cytosol] => eicosadienoylcarnitine [cytosol] + L-carnitine [endoplasmic reticulum]
   Genes: SLC22A5 Closed in the default model.

75. MAR02902
   (13Z,16Z)-docosadienoylcarnitine [cytosol] + L-carnitine [endoplasmic reticulum] => (13Z,16Z)-docosadienoylcarnitine [endoplasmic reticulum] + L-carnitine [cytosol]
   Genes: SLC22A5 Closed in the default model.

76. MAR02849
   heneicosanoylcarnitine [endoplasmic reticulum] + L-carnitine [cytosol] => heneicosanoylcarnitine [cytosol] + L-carnitine [endoplasmic reticulum]
   Genes: SLC22A5 Closed in the default model.

77. MAR02903, EC 2.3.1.7
   (13Z,16Z)-docosadienoyl-CoA + L-carnitine => (13Z,16Z)-docosadienoylcarnitine + CoA + H+  (endoplasmic reticulum)
   Genes: CRAT Closed in the default model.

78. MAR02904
   10,13,16-docosatrienoylcarnitine [cytosol] + L-carnitine [endoplasmic reticulum] => 10,13,16-docosatrienoylcarnitine [endoplasmic reticulum] + L-carnitine [cytosol]
   Genes: SLC22A5 Closed in the default model.

79. MAR02851
   docosanoylcarnitine [endoplasmic reticulum] + L-carnitine [cytosol] => docosanoylcarnitine [cytosol] + L-carnitine [endoplasmic reticulum]
   Genes: SLC22A5 Closed in the default model.

80. MAR02905, EC 2.3.1.7
   10,13,16-docosatrienoyl-CoA + L-carnitine => 10,13,16-docosatrienoylcarnitine + CoA  (endoplasmic reticulum)
   Genes: CRAT Closed in the default model.

81. MAR02913
   (15Z)-tetracosenoylcarnitine [cytosol] + L-carnitine [endoplasmic reticulum] => (15Z)-tetracosenoylcarnitine [endoplasmic reticulum] + L-carnitine [cytosol]
   Genes: SLC22A5 Closed in the default model.

82. MAR02857
   L-carnitine [cytosol] + octadecatrienoylcarnitine [endoplasmic reticulum] => L-carnitine [endoplasmic reticulum] + octadecatrienoylcarnitine [cytosol]
   Genes: SLC22A5 Closed in the default model.

83. MAR02914, EC 2.3.1.7
   (15Z)-tetracosenoyl-CoA + L-carnitine => (15Z)-tetracosenoylcarnitine + CoA  (endoplasmic reticulum)
   Genes: CRAT Closed in the default model.

84. MAR02922
   (9Z,12Z,15Z,18Z,21Z)-tetracosapentaenoylcarnitine [cytosol] + L-carnitine [endoplasmic reticulum] => (9Z,12Z,15Z,18Z,21Z)-tetracosapentaenoylcarnitine [endoplasmic reticulum] + L-carnitine [cytosol]
   Genes: SLC22A5 Closed in the default model.

85. MAR02880
   L-carnitine [cytosol] + linoleic-carnitine [endoplasmic reticulum] => L-carnitine [endoplasmic reticulum] + linoleic-carnitine [cytosol]
   Genes: SLC22A5
   MetaNetX MNXR105419 Closed in the default model.

86. MAR02923, EC 2.3.1.7
   (9Z,12Z,15Z,18Z,21Z)-tetracosapentaenoyl-CoA + L-carnitine => (9Z,12Z,15Z,18Z,21Z)-tetracosapentaenoylcarnitine + CoA  (endoplasmic reticulum)
   Genes: CRAT Closed in the default model.

87. MAR02925
   (9Z,12Z,15Z,18Z)-tetracosatetraenoylcarnitine [cytosol] + L-carnitine [endoplasmic reticulum] => (9Z,12Z,15Z,18Z)-tetracosatetraenoylcarnitine [endoplasmic reticulum] + L-carnitine [cytosol]
   Genes: SLC22A5 Closed in the default model.

88. MAR02884
   gamma-linolenoylcarnitine [endoplasmic reticulum] + L-carnitine [cytosol] => gamma-linolenoylcarnitine [cytosol] + L-carnitine [endoplasmic reticulum]
   Genes: SLC22A5 Closed in the default model.

89. MAR02926, EC 2.3.1.7
   (9Z,12Z,15Z,18Z)-tetracosatetraenoyl-CoA + L-carnitine => (9Z,12Z,15Z,18Z)-tetracosatetraenoylcarnitine + CoA  (endoplasmic reticulum)
   Genes: CRAT Closed in the default model.

90. MAR02928
   (6Z,9Z,12Z,15Z,18Z)-tetracosapentaenoylcarnitine [cytosol] + L-carnitine [endoplasmic reticulum] => (6Z,9Z,12Z,15Z,18Z)-tetracosapentaenoylcarnitine [endoplasmic reticulum] + L-carnitine [cytosol]
   Genes: SLC22A5 Closed in the default model.

91. MAR02888
   eicosatrienoylcarnitine [endoplasmic reticulum] + L-carnitine [cytosol] => eicosatrienoylcarnitine [cytosol] + L-carnitine [endoplasmic reticulum]
   Genes: SLC22A5 Closed in the default model.

92. MAR02929, EC 2.3.1.7
   (6Z,9Z,12Z,15Z,18Z)-tetracosapentaenoyl-CoA + L-carnitine => (6Z,9Z,12Z,15Z,18Z)-tetracosapentaenoylcarnitine + CoA  (endoplasmic reticulum)
   Genes: CRAT Closed in the default model.

93. MAR02931
   (6Z,9Z,12Z,15Z,18Z,21Z)-tetracosahexaenoylcarnitine [cytosol] + L-carnitine [endoplasmic reticulum] => (6Z,9Z,12Z,15Z,18Z,21Z)-tetracosahexaenoylcarnitine [endoplasmic reticulum] + L-carnitine [cytosol]
   Genes: SLC22A5 Closed in the default model.

94. MAR02892
   arachidonyl-carnitine [endoplasmic reticulum] + L-carnitine [cytosol] => arachidonyl-carnitine [cytosol] + L-carnitine [endoplasmic reticulum]
   Genes: SLC22A5
   MetaNetX MNXR105421 Closed in the default model.

95. MAR02932, EC 2.3.1.7
   (6Z,9Z,12Z,15Z,18Z,21Z)-tetracosahexaenoyl-CoA + L-carnitine => (6Z,9Z,12Z,15Z,18Z,21Z)-tetracosahexaenoylcarnitine + CoA  (endoplasmic reticulum)
   Genes: CRAT Closed in the default model.

96. MAR02907
   L-carnitine [cytosol] + tricosanoylcarnitine [endoplasmic reticulum] => L-carnitine [endoplasmic reticulum] + tricosanoylcarnitine [cytosol]
   Genes: SLC22A5 Closed in the default model.

97. MAR02906, EC 2.3.1.21
   CoA + tricosanoylcarnitine => L-carnitine + tricosanoyl-CoA  (cytosol)
   Genes: CPT1A or CPT1C or CPT1B Closed in the default model.

98. MAR02910
   L-carnitine [cytosol] + tetracosanoylcarnitine [endoplasmic reticulum] => L-carnitine [endoplasmic reticulum] + tetracosanoylcarnitine [cytosol]
   Genes: SLC22A5 Closed in the default model.

99. MAR02909, EC 2.3.1.21
   CoA + tetracosanoylcarnitine => L-carnitine + tetracosanoyl-CoA  (cytosol)
   Genes: CPT1A or CPT1C or CPT1B Closed in the default model.

100. MAR02912, EC 2.3.1.21
   (15Z)-tetracosenoyl-CoA + L-carnitine => (15Z)-tetracosenoylcarnitine + CoA  (cytosol)
   Genes: CPT1A or CPT1C or CPT1B Closed in the default model.

101. MAR02916
   hexacosanoylcarnitine [endoplasmic reticulum] + L-carnitine [cytosol] => hexacosanoylcarnitine [cytosol] + L-carnitine [endoplasmic reticulum]
   Genes: SLC22A5 Closed in the default model.

102. MAR02915, EC 2.3.1.21
   CoA + hexacosanoylcarnitine => hexacosanoyl-CoA + L-carnitine  (cytosol)
   Genes: CPT1A or CPT1C or CPT1B Closed in the default model.

103. MAR02919
   hexacosenoylcarnitine [endoplasmic reticulum] + L-carnitine [cytosol] => hexacosenoylcarnitine [cytosol] + L-carnitine [endoplasmic reticulum]
   Genes: SLC22A5 Closed in the default model.

104. MAR02918, EC 2.3.1.21
   CoA + hexacosenoylcarnitine => hexacosenoyl-CoA + L-carnitine  (cytosol)
   Genes: CPT1A or CPT1C or CPT1B Closed in the default model.

105. MAR02921, EC 2.3.1.21
   (9Z,12Z,15Z,18Z,21Z)-tetracosapentaenoyl-CoA + L-carnitine <=> (9Z,12Z,15Z,18Z,21Z)-tetracosapentaenoylcarnitine + CoA  (cytosol)
   Genes: CPT1A or CPT1C or CPT1B

106. MAR02924, EC 2.3.1.21
   (9Z,12Z,15Z,18Z)-tetracosatetraenoyl-CoA + L-carnitine <=> (9Z,12Z,15Z,18Z)-tetracosatetraenoylcarnitine + CoA  (cytosol)
   Genes: CPT1A or CPT1C or CPT1B

107. MAR02927, EC 2.3.1.21
   (6Z,9Z,12Z,15Z,18Z)-tetracosapentaenoyl-CoA + L-carnitine <=> (6Z,9Z,12Z,15Z,18Z)-tetracosapentaenoylcarnitine + CoA  (cytosol)
   Genes: CPT1A or CPT1C or CPT1B

108. MAR02930, EC 2.3.1.21
   (6Z,9Z,12Z,15Z,18Z,21Z)-tetracosahexaenoyl-CoA + L-carnitine => (6Z,9Z,12Z,15Z,18Z,21Z)-tetracosahexaenoylcarnitine + CoA  (cytosol)
   Genes: CPT1A or CPT1C or CPT1B Closed in the default model.

109. MAR02827, EC 2.3.1.7
   CoA + L-oleoylcarnitine => L-carnitine + oleoyl-CoA  (endoplasmic reticulum)
   Genes: CRAT
   Evidence: PMID 1735445, 1988962, 2355017, 6361812, 7892212 Closed in the default model.

110. MAR02788, EC 2.3.1.7
   CoA + dodecanoylcarnitine => lauroyl-CoA + L-carnitine  (endoplasmic reticulum)
   Genes: CRAT Closed in the default model.

111. MAR02790, EC 2.3.1.7
   CoA + tridecanoylcarnitine => L-carnitine + tridecanoyl-CoA  (endoplasmic reticulum)
   Genes: CRAT Closed in the default model.

112. MAR02792, EC 2.3.1.7
   CoA + tetradecanoylcarnitine => L-carnitine + myristoyl-CoA  (endoplasmic reticulum)
   Genes: CRAT Closed in the default model.

113. MAR02800, EC 2.3.1.7
   CoA + pentadecanoylcarnitine => L-carnitine + pentadecanoyl-CoA  (endoplasmic reticulum)
   Genes: CRAT Closed in the default model.

114. MAR02803, EC 2.3.1.7
   CoA + L-palmitoylcarnitine => L-carnitine + palmitoyl-CoA  (endoplasmic reticulum)
   Genes: CRAT
   Evidence: PMID 1735445, 1988962, 2355017, 6361812, 7892212, 7711730
   KEGG R01923; MetaNetX MNXR107232, MNXR96384 Closed in the default model.

115. MAR02809, EC 2.3.1.7
   CoA + palmitoleoyl-carnitine => L-carnitine + palmitoleoyl-CoA  (endoplasmic reticulum)
   Genes: CRAT
   Evidence: PMID 1735445, 1988962, 2355017, 6361812, 7892212
   KEGG R01923; MetaNetX MNXR107232, MNXR96387 Closed in the default model.

116. MAR02812, EC 2.3.1.7
   CoA + heptadecanoylcarnitine => heptadecanoyl-CoA + L-carnitine  (endoplasmic reticulum)
   Genes: CRAT Closed in the default model.

117. MAR02819, EC 2.3.1.7
   CoA + stearoylcarnitine => L-carnitine + stearoyl-CoA  (endoplasmic reticulum)
   Genes: CRAT Closed in the default model.

118. MAR02824, EC 2.3.1.7
   CoA + octadecenoylcarnitine(7) => cis-vaccenoyl-CoA + L-carnitine  (endoplasmic reticulum)
   Genes: CRAT Closed in the default model.

119. MAR02836, EC 2.3.1.7
   CoA + nonadecanoylcarnitine => L-carnitine + nonadecanoyl-CoA  (endoplasmic reticulum)
   Genes: CRAT Closed in the default model.

120. MAR02838, EC 2.3.1.7
   CoA + eicosanoylcarnitine => eicosanoyl-CoA + L-carnitine  (endoplasmic reticulum)
   Genes: CRAT Closed in the default model.

121. MAR02850, EC 2.3.1.7
   CoA + heneicosanoylcarnitine => heneicosanoyl-CoA + L-carnitine  (endoplasmic reticulum)
   Genes: CRAT Closed in the default model.

122. MAR02852, EC 2.3.1.7
   CoA + docosanoylcarnitine => docosanoyl-CoA + L-carnitine  (endoplasmic reticulum)
   Genes: CRAT Closed in the default model.

123. MAR02859, EC 2.3.1.7
   CoA + octadecatrienoylcarnitine => L-carnitine + linolenoyl-CoA  (endoplasmic reticulum)
   Genes: CRAT Closed in the default model.

124. MAR02882, EC 2.3.1.7
   CoA + linoleic-carnitine => L-carnitine + linoleoyl-CoA  (endoplasmic reticulum)
   Genes: CRAT
   KEGG R01923; MetaNetX MNXR101105, MNXR107232 Closed in the default model.

125. MAR02886, EC 2.3.1.7
   CoA + gamma-linolenoylcarnitine => gamma-linolenoyl-CoA + L-carnitine  (endoplasmic reticulum)
   Genes: CRAT Closed in the default model.

126. MAR02890, EC 2.3.1.7
   CoA + eicosatrienoylcarnitine => dihomo-gamma-linolenoyl-CoA + L-carnitine  (endoplasmic reticulum)
   Genes: CRAT Closed in the default model.

127. MAR02894, EC 2.3.1.7
   arachidonyl-carnitine + CoA => arachidonyl-CoA + L-carnitine  (endoplasmic reticulum)
   Genes: CRAT
   KEGG R01923; MetaNetX MNXR107232, MNXR96400 Closed in the default model.

128. MAR02908, EC 2.3.1.7
   CoA + tricosanoylcarnitine => L-carnitine + tricosanoyl-CoA  (endoplasmic reticulum)
   Genes: CRAT Closed in the default model.

129. MAR02911, EC 2.3.1.7
   CoA + tetracosanoylcarnitine => L-carnitine + tetracosanoyl-CoA  (endoplasmic reticulum)
   Genes: CRAT Closed in the default model.

130. MAR02917, EC 2.3.1.7
   CoA + hexacosanoylcarnitine => hexacosanoyl-CoA + L-carnitine  (endoplasmic reticulum)
   Genes: CRAT Closed in the default model.

131. MAR02920, EC 2.3.1.7
   CoA + hexacosenoylcarnitine => hexacosenoyl-CoA + L-carnitine  (endoplasmic reticulum)
   Genes: CRAT Closed in the default model.